# Cardiolipin Biosynthesis CL(14:0/16:0/22:5(7Z,10Z,13Z,16Z,19Z)/22:5(4Z,7Z,10Z,13Z,16Z)) (SMP0274352)

Organism: Mus musculus
Category: Metabolite Pathway / Metabolic

## Summary
Cardiolipin (CL) is an important component of the inner mitochondrial membrane where it constitutes about 20% of the total lipid composition. It is essential for the optimal function of numerous enzymes that are involved in mitochondrial energy metabolism (Wikipedia). Cardiolipin biosynthesis occurs mainly in the mitochondria, but there also exists an alternative synthesis route for CDP-diacylglycerol that takes place in the endoplasmic reticulum. This second route may supplement this pathway. All membrane-localized enzymes are coloured dark green in the image. First, dihydroxyacetone phosphate (or glycerone phosphate) from glycolysis is used by the cytosolic enzyme glycerol-3-phosphate dehydrogenase [NAD(+)] to synthesize sn-glycerol 3-phosphate. Second, the mitochondrial outer membrane enzyme glycerol-3-phosphate acyltransferase esterifies an acyl-group to the sn-1 position of sn-glycerol 3-phosphate to form 1-acyl-sn-glycerol 3-phosphate (lysophosphatidic acid or LPA). Third, the enzyme 1-acyl-sn-glycerol-3-phosphate acyltransferase converts LPA into phosphatidic acid (PA or 1,2-diacyl-sn-glycerol 3-phosphate) by esterifying an acyl-group to the sn-2 position of the glycerol backbone. PA is then transferred to the inner mitochondrial membrane to continue cardiolipin synthesis. Fourth, magnesium-dependent phosphatidate cytidylyltransferase catalyzes the conversion of PA into CDP-diacylglycerol. Fifth, CDP-diacylglycerol--glycerol-3-phosphate 3-phosphatidyltransferase synthesizes phosphatidylglycerophosphate (PGP). Sixth, phosphatidylglycerophosphatase and protein-tyrosine phosphatase dephosphorylates PGP to form phosphatidylglycerol (PG). Last, cardiolipin synthase catalyzes the synthesis of cardiolipin by transferring a phosphatidyl group from a second CDP-diacylglycerol to PG. It requires a divalent metal cation cofactor.

## Reactions among these elements
1. Dihydroxyacetone phosphate + NADH => Glycerol 3-phosphate + NAD; catalyst: Glycerol-3-phosphate dehydrogenase [NAD(+)], cytoplasmic (Gpd1)
2. CDP-DG(14:0/16:0) + Glycerol 3-phosphate => PGP(14:0/16:0) + Cytidine monophosphate; catalyst: CDP-diacylglycerol--glycerol-3-phosphate 3-phosphatidyltransferase, mitochondrial
3. Tetradecanoyl-CoA  + Glycerol 3-phosphate => Coenzyme A + LysoPA(14:0/0:0); catalyst: Glycerol-3-phosphate acyltransferase (Gpam), glycerol-3-phosphate acyltransferase

## Proteins
Glycerol-3-phosphate dehydrogenase [NAD(+)], cytoplasmic (Gpd1, P13707); Glycerol-3-phosphate dehydrogenase [NAD(+)], cytoplasmic (Gpd1, Q5DTS5); 1-Acyl-sn-glycerol-3-phosphate acyltransferase epsilon (Agpat5, Q9D1E8); 1-acyl-sn-glycerol-3-phosphate acyltransferase epsilon (Agpat5, Q8CGN6); Phosphatidate cytidylyltransferase 2 (Cds2, Q99L43); Phosphatidate cytidylyltransferase 2 (Cds2, Q6NSU1); CDP-diacylglycerol--glycerol-3-phosphate 3-phosphatidyltransferase, mitochondrial (Pgs1, Q8BHF7); CDP-diacylglycerol--glycerol-3-phosphate 3-phosphatidyltransferase, mitochondrial (Pgs1, Q8R4R7); Phosphatidylglycerophosphatase and protein-tyrosine phosphatase 1 (Ptpmt1, Q66GT5); Phosphatidylglycerophosphatase and protein-tyrosine phosphatase 1 (Ptpmt1, Q9D622); Glycerol-3-phosphate acyltransferase; Cardiolipin synthase

## Genes in the diagram
Gpam, Crls1

## Metabolites
CDP-DG(14:0/16:0); CDP-DG(22:5(7Z,10Z,13Z,16Z,19Z)/22:5(4Z,7Z,10Z,13Z,16Z)); Coenzyme A; Cytidine monophosphate; Cytidine triphosphate; Dihydroxyacetone phosphate; Glycerol 3-phosphate; Hydrogen Ion; LysoPA(14:0/0:0); NAD; NADH; PA(14:0/16:0); PG(16:0/16:0); PGP(14:0/16:0); Phosphate; Pyrophosphate; Tetradecanoyl-CoA ; Water

## References
PMID 3027100, PMID 3755721, PMID 3015943, PMID 1721057, PMID 16682971, PMID 16141072